AGORA2 Pseudoalteromonas arctica A 37 1 2: Purine synthesis
Organism: Pseudoalteromonas arctica A 37 1 2
12 reactions and 11 genes.
Reactions are grouped by the subsystem they have in other AGORA2 strains.

1. adenylsuccinate lyase, EC 4.3.2.2
   N6-(1,2-Dicarboxyethyl)-AMP ⇌ AMP + Fumarate  (cytoplasm)
   Genes: purB [PARC_RS07905]

2. adenylosuccinate lyase, EC 4.3.2.2
   (S)-2-[5-Amino-1-(5-phospho-D-ribosyl)imidazole-4-carboxamido]succinate ⇌ 5-Amino-1-(5-Phospho-D-ribosyl)imidazole-4-carboxamide + Fumarate  (cytoplasm)
   Genes: purB [PARC_RS07905]

3. Phosphoribosylaminoimidazolecarboxamide Formyltransferase, EC 2.1.2.3
   10-Formyltetrahydrofolate + 5-Amino-1-(5-Phospho-D-ribosyl)imidazole-4-carboxamide ⇌ 5-Formamido-1-(5-phospho-D-ribosyl)imidazole-4-carboxamide + 5,6,7,8-Tetrahydrofolate  (cytoplasm)
   Genes: purH [PARC_RS15670] and purH [PARC_RS15670]

4. IMP Cyclohydrolase, EC 2.1.2.3, 3.5.4.10
   H2O + IMP ⇌ 5-Formamido-1-(5-phospho-D-ribosyl)imidazole-4-carboxamide  (cytoplasm)
   Genes: purH [PARC_RS15670] and purH [PARC_RS15670]

5. Glutamine Phosphoribosyldiphosphate Amidotransferase, EC 2.4.2.14
   L-glutamine + H2O + 5-Phospho-alpha-D-ribose 1-diphosphate → L-glutamate + Diphosphate + 5-Phospho-beta-D-ribosylamine  (cytoplasm)
   Genes: purF [PARC_RS05190]

6. phosphoribosylglycinamide synthetase, EC 6.3.4.13
   ATP + Glycine + 5-Phospho-beta-D-ribosylamine → ADP + N1-(5-Phospho-D-ribosyl)glycinamide + H+ + phosphate  (cytoplasm)
   Genes: purD [PARC_RS15680]

7. phosphoribosylglycinamide formyltransferase, irreversible, EC 2.1.2.2
   10-Formyltetrahydrofolate + N1-(5-Phospho-D-ribosyl)glycinamide → N2-Formyl-N1-(5-phospho-D-ribosyl)glycinamide + H+ + 5,6,7,8-Tetrahydrofolate  (cytoplasm)
   Genes: purN [PARC_RS11335]

8. Phosphoribosylformylglycinamidine Synthase, EC 6.3.5.3
   ATP + N2-Formyl-N1-(5-phospho-D-ribosyl)glycinamide + L-glutamine + H2O → ADP + 2-(Formamido)-N1-(5-phospho-D-ribosyl)acetamidine + L-glutamate + H+ + phosphate  (cytoplasm)
   Genes: purL [PARC_RS13840] and purL [PARC_RS13840] and unknown gene

9. phosphoribosylaminoimidazole synthase, EC 6.3.3.1
   ATP + 2-(Formamido)-N1-(5-phospho-D-ribosyl)acetamidine → ADP + 5-amino-1-(5-phospho-D-ribosyl)imidazole + 2 H+ + phosphate  (cytoplasm)
   Genes: purM [PARC_RS11330]

10. Phosphoribosylaminoimidazole carboxylase, EC 4.1.1.21
   5-amino-1-(5-phospho-D-ribosyl)imidazole + ATP + Bicarbonate → 5-amino-1-(5-phospho-D-ribosyl)imidazole-4-carboxylate + ADP + H+ + phosphate  (cytoplasm)
   Genes: purE [PARC_RS08770] and PARC_RS08775

11. phosphoribosylaminoimidazolesuccinocarboxamide synthase, EC 6.3.2.6
   5-amino-1-(5-phospho-D-ribosyl)imidazole-4-carboxylate + L-aspartate + ATP → (S)-2-[5-Amino-1-(5-phospho-D-ribosyl)imidazole-4-carboxamido]succinate + ADP + H+ + phosphate  (cytoplasm)
   Genes: PARC_RS15255

12. Insosine Kinase, EC 2.7.1.73
   ATP + Inosine → ADP + H+ + IMP  (cytoplasm)
   Genes: PARC_RS13855